BF_LR_Cellulose (itsamit/BovineGut): Glyoxylate and dicarboxylate metabolism
Organism: an organism or community that the file does not name
12 reactions and 12 genes.
The model file names no subsystems; reactions are grouped by the subsystem or pathway that their identifiers have in BiGG, VMH, KEGG or MetaCyc, so a group may be only a fragment of its pathway.

reaction | equation | compartment | EC | gene rule | PMID
rxn02168_c0bf: (3R)-3-Hydroxybutanoyl-CoA hydro-lyase | (R)-3-Hydroxybutanoyl-CoA <-> Crotonyl-CoA + H2O | c0bf | 4.2.1.55 | fig|6666666.1032887.peg.3545 | -
rxn00245_c0bf: R tartrate hydro lyase oxaloacetate forming | Tartrate -> H2O + Oxaloacetate | c0bf | 4.2.1.32 | fig|6666666.1032887.peg.2512 or fig|6666666.1032887.peg.2513 | -
rxn01135_c0bf: Oxalate:CoA ligase (AMP-forming) | ATP + CoA + Oxalate <-> Oxalyl-CoA + PPi + AMP | c0bf | 6.2.1.8 | fig|6666666.1032887.peg.2007 | -
rxn00908_c0bf: glycine synthase | NAD + Glycine + Tetrahydrofolate <-> NADH + CO2 + NH3 + 5-10-Methylenetetrahydrofolate | c0bf | 1.4.4.2, 1.8.1.4, 2.1.2.10 | fig|6666666.1032887.peg.3157 | -
rxn00328_c0bf: 4 hydroxy 2 oxoglutarate glyoxylate lyase pyruvate forming | 4-Hydroxy-2-oxoglutarate <-> Pyruvate + Glyoxalate | c0bf | 4.1.3.16, 4.1.3.42 | ((fig|6666666.1032887.peg.2508) and (fig|6666666.1032887.peg.2508)) or fig|6666666.1032887.peg.2508 | -
rxn00980_c0bf: 2-Phosphoglycolate phosphohydrolase | 2-Phosphoglycolate + H2O -> Glycolate + Phosphate | c0bf | 3.1.3.18 | fig|6666666.1032887.peg.2717 | -
rxn01305_c0bf: 1 2 Ethanediol NAD plus oxidoreductase | 1,2-Ethanediol + NAD <-> Glycolaldehyde + NADH + H+ | c0bf | 1.1.1.77 | fig|6666666.1032887.peg.518 | -
rxn01014_c0bf: hydroxypyruvate carboxy lyase glycolaldehyde forming | Hydroxypyruvate + H+ <-> CO2 + Glycolaldehyde | c0bf | 4.1.1.40 | fig|6666666.1032887.peg.126 | -
rxn01453_c0bf: (R)-3-Hydroxybutanoyl-CoA:NADP+ oxidoreductase | NADP + (R)-3-Hydroxybutanoyl-CoA <-> NADPH + H+ + Acetoacetyl-CoA | c0bf | 1.1.1.36 | - | -
rxn00908_c0lr: glycine synthase | NAD + Glycine + Tetrahydrofolate -> NADH + CO2 + NH3 + 5-10-Methylenetetrahydrofolate | c0lr | 1.4.4.2, 1.8.1.4, 2.1.2.10 | fig|6666666.1104740.peg.1015 | -
rxn00980_c0lr: 2-Phosphoglycolate phosphohydrolase | 2-Phosphoglycolate + H2O -> Glycolate + Phosphate | c0lr | 3.1.3.18 | fig|6666666.1104740.peg.1502 | -
rxn01014_c0lr: hydroxypyruvate carboxy lyase glycolaldehyde forming | Hydroxypyruvate + H+ <-> Glycolaldehyde + CO2 | c0lr | 4.1.1.40 | fig|6666666.1104740.peg.606 | -